One subsystem of 1114 (emmaatlls/git_repository_emma), a genome-scale metabolic model of an organism or community that the file does not name: 7 reactions and 1 gene.
The model file names no subsystems; reactions are grouped by the subsystem or pathway that their identifiers have in BiGG, VMH, KEGG or MetaCyc, so a group may be only a fragment of its pathway.

1. Hydrolysis of galactomannan
   Galactomannan(n=4 repeat units mannose, alpha-1,4 man) + 3 H2O → D-Galactose + 3 D-Mannose  (cytosol)
   Genes: OCMEHE_00973

2. Hydrolysis of galactomannan
   Galactomannan(n=6 repeat units mannose, alpha-1,4 man) + 5 H2O → 2 D-Galactose + 4 D-Mannose  (cytosol)
   Genes: OCMEHE_00973

3. Hydrolysis of glucomannan
   Glucomannan (n=4 repeat units, glc beta-1,4 man) + 3 H2O → D-Glucose + 3 D-Mannose  (cytosol)
   Genes: OCMEHE_00973

4. Hydrolysis of glucomannan
   Glucomannan (n=6 repeat units, glc beta-1,4 man) + 5 H2O → 2 D-Glucose + 4 D-Mannose  (cytosol)
   Genes: OCMEHE_00973

5. Mannase
   H2O + Mannotetraose → D-Mannose + Mannotriose (beta-1,4)  (cytosol)
   Genes: OCMEHE_00973

6. Mannase
   H2O + Mannotriose (beta-1,4) → D-Mannose + Mannobiose (beta-1,4)  (cytosol)
   Genes: OCMEHE_00973

7. Mannase
   H2O + Mannobiose (beta-1,4) → 2 D-Mannose  (cytosol)
   Genes: OCMEHE_00973

Subsystem: Mannan Metabolism